De Novo Triacylglycerol Biosynthesis TG(i-21:0/12:0/i-18:0) (SMP0103980, PW105020)

Organism: Mus musculus
Category: Metabolic

Reactions and transport:
1. NADH + Dihydroxyacetone phosphate + Hydrogen Ion => NAD + Glycerol 3-phosphate; enzyme: Glycerol-3-phosphate dehydrogenase [NAD(+)], cytoplasmic (Gpd1)
2. Isoheneicosanoyl-CoA + Glycerol 3-phosphate => Coenzyme A + LPA(i-21:0/0:0); enzyme: Glycerol-3-phosphate acyltransferase 1, mitochondrial (Gpam)
3. Transport: LPA(i-21:0/0:0) [Mitochondrial Outer Membrane] => LPA(i-21:0/0:0) [Endoplasmic Reticulum Membrane]
4. LPA(i-21:0/0:0) + Lauroyl-CoA => Coenzyme A + PA(i-21:0/12:0); enzyme: 1-acyl-sn-glycerol-3-phosphate acyltransferase beta (Agpat2)
5. Water + PA(i-21:0/12:0) => DG(i-21:0/12:0/0:0) + Phosphate; enzyme: Phosphatidate phosphatase LPIN1 (Lpin1)
6. DG(i-21:0/12:0/0:0) + Isooctadecanoyl-CoA => Coenzyme A + TG(i-21:0/12:0/i-18:0); enzyme: Diacylglycerol O-acyltransferase 1 (Dgat1)

Linked pathways:
Glycolysis via Dihydroxyacetone phosphate

Proteins:
Diacylglycerol O-acyltransferase 1 (Dgat1, Q9Z2A7); Glycerol-3-phosphate acyltransferase 1, mitochondrial (Gpam, Q61586); Phosphatidate phosphatase LPIN1 (Lpin1, Q91ZP3); 1-acyl-sn-glycerol-3-phosphate acyltransferase beta (Agpat2, Q8K3K7); Glycerol-3-phosphate dehydrogenase [NAD(+)], cytoplasmic (Gpd1, P13707)

Metabolites:
Coenzyme A; DG(i-21:0/12:0/0:0); Dihydroxyacetone phosphate; Glycerol 3-phosphate; Hydrogen Ion; Isoheneicosanoyl-CoA; Isooctadecanoyl-CoA; LPA(i-21:0/0:0); Lauroyl-CoA; NAD; NADH; PA(i-21:0/12:0); Phosphate; TG(i-21:0/12:0/i-18:0); Water

Summary:
A triglyceride (TG, triacylglycerol, TAG, or triacylglyceride) is an ester derived from glycerol and three fatty acids. Triglycerides are the main constituents of body fat in humans and other animals, as well as vegetable fat. They are also present in the blood to enable the bidirectional transference of adipose fat and blood glucose from the liver, and are a major component of human skin oils (Wikipedia). De novo biosynthesis of triglycerides is also known as the phosphatidic acid pathway, and it is mainly associated with the liver and adipose tissue. All membrane-localized enzymes are coloured dark green in the image. First, dihydroxyacetone phosphate (or glycerone phosphate) from glycolysis is used by the cytosolic enzyme glycerol-3-phosphate dehydrogenase [NAD(+)] to synthesize sn-glycerol 3-phosphate. Second, the mitochondrial outer membrane enzyme glycerol-3-phosphate acyltransferase esterifies an acyl-group to the sn-1 position of sn-glycerol 3-phosphate to form 1-acyl-sn-glycerol 3-phosphate (lysophosphatidic acid or LPA). The next three steps are localized to the endoplasmic reticulum membrane. The enzyme 1-acyl-sn-glycerol-3-phosphate acyltransferase converts LPA into phosphatidic acid (1,2-diacyl-sn-glycerol 3-phosphate) by esterifying an acyl-group to the sn-2 position of the glycerol backbone. Next, magnesium-dependent phosphatidate phosphatase catalyzes the conversion of phosphatidic acid into diacylglycerol. Last, the enzyme diacylglycerol O-acyltransferase synthesizes triacylglycerol from diacylglycerol and a fatty acyl-CoA.